UTI89 (AuReMe/MeneVal): enterobacterial common antigen biosynthesis
Organism: an organism or community that the file does not name
3 reactions and 4 genes.

1. undecaprenyl-phosphate alpha-N-acetylglucosaminyl transferase
   UDP-N-acetyl-α-D-glucosamine + di-trans,octa-cis-undecaprenyl phosphate → α-D-GlcNAc-PP-Und + UMP  (cytosol)
   Genes: UTI89_C4340

2. probable UDP-N-acetyl-D-mannosaminuronic acid transferase
   α-D-GlcNAc-PP-Und + UDP-N-acetyl-α-D-mannosaminuronate → H+ + β-D-ManNAcA-(1→4)-α-D-GlcNAc-PP-Und + UDP  (cytosol)
   Genes: UTI89_C4352

3. 4-alpha-L-fucosyltransferase
   dTDP-4-acetamido-α-D-fucose + β-D-ManNAcA-(1→4)-α-D-GlcNAc-PP-Und → H+ + α-D-Fuc4NAc-(1→4)-β-D-ManNAcA-(1→4)-GlcNAc-PP-Und + dTDP  (cytosol)
   Genes: (UTI89_C4350) or (UTI89_C4351)